UDP-N-acetylmuramoyl-pentapeptide biosynthesis II (lysine-containing) in an organism or community that the file does not name
Subsystem of filtered-Reactions.tbl (DriesClose/Validation-PaRMMoSaHN), a genome-scale metabolic model of an organism or community that the file does not name. It holds 9 reactions and 7 genes.

1. glutamate racemase (rxn00193_c0), EC 5.1.1.3
   L-Glutamate <-> D-Glutamate  (cytosol)
   Genes: BPNJPA_02175

2. UDP-N-acetylmuramoyl-L-alanine:D-glutamate ligase(ADP-forming) (rxn02008_c0), EC 6.3.2.9
   ATP + D-Glutamate + UDP-N-acetylmuramoyl-L-alanine -> H+ + ADP + Phosphate + UDP-N-acetylmuramoyl-L-alanyl-D-glutamate  (cytosol)
   Genes: BPNJPA_05765

3. Phosphoenolpyruvate:UDP-N-acetyl-D-glucosamine 1-carboxyvinyl-transferase (rxn00461_c0), EC 2.5.1.7
   Phosphoenolpyruvate + UDP-N-acetylglucosamine -> Phosphate + UDP-N-acetylglucosamine enolpyruvate  (cytosol)
   Genes: BPNJPA_14220

4. UDP-N-acetylmuramate:NADP+ oxidoreductase (rxn02284_c0), EC 1.3.1.98, 1.1.1.158
   H+ + NADH + UDP-N-acetylglucosamine enolpyruvate -> NAD + UDP-MurNAc  (cytosol)
   Genes: BPNJPA_01265

5. UDP-N-acetylmuramate:L-alanine ligase (ADP-forming) (rxn02286_c0), EC 6.3.2.8
   ATP + L-Alanine + UDP-MurNAc -> H+ + ADP + Phosphate + UDP-N-acetylmuramoyl-L-alanine  (cytosol)
   Genes: BPNJPA_01430

6. UDP-N-acetylmuramate:NADP+ oxidoreductase (rxn02285_c0), EC 1.3.1.98, 1.1.1.158
   H+ + NADPH + UDP-N-acetylglucosamine enolpyruvate -> NADP + UDP-MurNAc  (cytosol)
   Genes: BPNJPA_01265

7. D-AlanineD-Alanine ligase (ADP-forming) (rxn00851_c0), EC 6.3.2.4
   ATP + 2 D-Alanine -> H+ + ADP + Phosphate + Ala-Ala  (cytosol)
   Genes: BPNJPA_02245

8. UDP-N-acetylmuramoyl-L-alanyl-D-glutamyl-L-lysine:alanyl-D-alanine ligase (ADP-forming) (rxn03140_c0), EC 6.3.2.10
   ATP + Ala-Ala + UDP-N-acetylmuramoyl-L-alanyl-D-glutamyl-L-lysine -> H+ + ADP + Phosphate + UDP-N-acetylmuramoyl-L-alanyl-D-glutamyl-L-lysyl-D-alanyl-D-alanine  (cytosol)
   Genes: BPNJPA_02250

9. UDP-N-acetylmuramoyl-L-alanyl-D-glutamyl-meso-2,6-diaminoheptanedioate:D-alanyl-D-alanine ligase(ADP-forming) (rxn03164_c0), EC 6.3.2.10
   ATP + Ala-Ala + UDP-N-acetylmuramoyl-L-alanyl-D-gamma-glutamyl-meso-2-6-diaminopimelate -> H+ + ADP + Phosphate + UDP-N-acetylmuramoyl-L-alanyl-D-glutamyl-6-carboxy-L-lysyl-D-alanyl- D-alanine  (cytosol)
   Genes: BPNJPA_02250